A KEGG organism pathway
Organism: Clostridioides difficile R20291 (Prokaryotes > Bacteria > Clostridia > Clostridioides)
Derived from the reference map by orthology, which does not show that the pathway is active here.

## Reaction sequence 1
1) L-Aspartate => Iminoaspartate. L-Aspartate + Oxygen <=> Iminoaspartate + Hydrogen peroxide (R00481, EC 1.4.3.16). Catalysed by L-aspartate oxidase: nadB (CDR20291_2258).
2) Iminoaspartate => Quinolinate. Quinolinate + 2 H2O + Orthophosphate <=> Iminoaspartate + Glycerone phosphate (R04292, EC 2.5.1.72). Catalysed by quinolinate synthase: nadA (CDR20291_2259).
3) Quinolinate => Nicotinate D-ribonucleotide. Nicotinate D-ribonucleotide + Diphosphate + CO2 <=> Quinolinate + 5-Phospho-alpha-D-ribose 1-diphosphate (R03348, EC 2.4.2.19). Catalysed by nicotinate-nucleotide pyrophosphorylase (carboxylating): nadC (CDR20291_2257).
4) Nicotinate D-ribonucleotide => Deamino-NAD+. ATP + Nicotinate D-ribonucleotide <=> Diphosphate + Deamino-NAD+ (R03005, EC 2.7.7.18). Catalysed by nicotinate-nucleotide adenylyltransferase: nadD (CDR20291_2413).
5) Deamino-NAD+ => NAD+. ATP + Deamino-NAD+ + Ammonia <=> AMP + Diphosphate + NAD+ (R00189, EC 6.3.1.5). Catalysed by NAD+ synthase: nadE (CDR20291_0725).

## Reaction sequence 2
1) Pantothenate => D-4'-Phosphopantothenate. ATP + Pantothenate <=> ADP + D-4'-Phosphopantothenate (R03018, EC 2.7.1.33). Catalysed by type III pantothenate kinase: CDR20291_3392.
2) D-4'-Phosphopantothenate => (R)-4'-Phosphopantothenoyl-L-cysteine. CTP + D-4'-Phosphopantothenate + L-Cysteine <=> CMP + Diphosphate + (R)-4'-Phosphopantothenoyl-L-cysteine (R04231, EC 6.3.2.5). Catalysed by phosphopantothenoylcysteine decarboxylase / phosphopantothenate---cysteine ligase: coaBC (CDR20291_2473).
3) (R)-4'-Phosphopantothenoyl-L-cysteine => Pantetheine 4'-phosphate. (R)-4'-Phosphopantothenoyl-L-cysteine <=> Pantetheine 4'-phosphate + CO2 (R03269, EC 4.1.1.36). Catalysed by phosphopantothenoylcysteine decarboxylase / phosphopantothenate---cysteine ligase: coaBC.
4) Pantetheine 4'-phosphate => Dephospho-CoA. ATP + Pantetheine 4'-phosphate <=> Diphosphate + Dephospho-CoA (R03035, EC 2.7.7.3). Catalysed by pantetheine-phosphate adenylyltransferase: coaD (CDR20291_2443).
5) Dephospho-CoA => CoA. ATP + Dephospho-CoA <=> ADP + CoA (R00130, EC 2.7.1.24). Catalysed by dephospho-CoA kinase: coaE (CDR20291_0965).

## Reaction sequence 3
1) Tetrahydrofolate => 5,10-Methylenetetrahydrofolate. 5,10-Methylenetetrahydrofolate + Glycine + H2O <=> Tetrahydrofolate + L-Serine (R00945, EC 2.1.2.1). Catalysed by glycine hydroxymethyltransferase: glyA (CDR20291_2615), glyA (CDR20291_2725).
2) 5,10-Methylenetetrahydrofolate <=> 5,10-Methenyltetrahydrofolate. 5,10-Methylenetetrahydrofolate + NADP+ <=> 5,10-Methenyltetrahydrofolate + NADPH (R01220, EC 1.5.1.5). Catalysed by methylenetetrahydrofolate dehydrogenase (NADP+) / methenyltetrahydrofolate cyclohydrolase: folD (CDR20291_0647).
3) 5,10-Methenyltetrahydrofolate <=> 10-Formyltetrahydrofolate. 5,10-Methenyltetrahydrofolate + H2O <=> 10-Formyltetrahydrofolate + H+ (R01655, EC 3.5.4.9). Catalysed by methylenetetrahydrofolate dehydrogenase (NADP+) / methenyltetrahydrofolate cyclohydrolase: folD; methenyltetrahydrofolate cyclohydrolase: fchA (CDR20291_0646).
4) 10-Formyltetrahydrofolate => Tetrahydrofolate. Tetrahydrofolate + Formate + ATP <=> ADP + Orthophosphate + 10-Formyltetrahydrofolate (R00943, EC 6.3.4.3). Catalysed by formate--tetrahydrofolate ligase: fhs (CDR20291_0645).

## Reaction sequence 4 (genes listed for only part of it)
1) Uroporphyrinogen III => Precorrin 2. 2 S-Adenosyl-L-methionine + Uroporphyrinogen III <=> 2 S-Adenosyl-L-homocysteine + Precorrin 2 (R03194, EC 2.1.1.107). Catalysed by uroporphyrinogen III methyltransferase / synthase: hemD (CDR20291_3242).
2) Precorrin 2 => Sirohydrochlorin. Precorrin 2 + NAD+ <=> Sirohydrochlorin + NADH + H+ (R03947, EC 1.3.1.76). Catalysed by precorrin-2 dehydrogenase: CDR20291_3240.
3) Sirohydrochlorin => Cobalt-sirohydrochlorin. Sirohydrochlorin + Cobalt ion <=> Cobalt-sirohydrochlorin + 2 H+ (R05807, EC 4.99.1.3). Catalysed by sirohydrochlorin cobaltochelatase: cbiK (CDR20291_3244).
4) Cobalt-sirohydrochlorin => Cobalt-factor III. Reaction R05808. No gene is listed for this step.
5) Cobalt-factor III => Cobalt-precorrin 4. S-Adenosyl-L-methionine + Cobalt-factor III + Reduced acceptor <=> S-Adenosyl-L-homocysteine + Cobalt-precorrin 4 + Acceptor (R11580, EC 2.1.1.272). Catalysed by precorrin-3B C17-methyltransferase / cobalt-factor III methyltransferase: cbiH (CDR20291_3246).
6) Cobalt-precorrin 4 => Cobalt-precorrin 5A. Cobalt-precorrin 4 + S-Adenosyl-L-methionine <=> Cobalt-precorrin 5A + S-Adenosyl-L-homocysteine (R05810, EC 2.1.1.271). Catalysed by precorrin-4/cobalt-precorrin-4 C11-methyltransferase: cbiF (CDR20291_3248).
7) Cobalt-precorrin 5A => Cobalt-precorrin 5B. Cobalt-precorrin 5A + H2O <=> Cobalt-precorrin 5B + Acetaldehyde (R07772, EC 3.7.1.12). Catalysed by cobalt-precorrin 5A hydrolase: cbiG (CDR20291_3247).
8) Cobalt-precorrin 5B => Cobalt-precorrin 6. Cobalt-precorrin 5B + S-Adenosyl-L-methionine <=> Cobalt-precorrin 6 + S-Adenosyl-L-homocysteine (R07773, EC 2.1.1.195). Catalysed by cobalt-precorrin-5B (C1)-methyltransferase: cbiD (CDR20291_3251).
9) Cobalt-precorrin 6 => Cobalt-dihydro-precorrin 6. Cobalt-precorrin 6 + NADH + H+ <=> Cobalt-dihydro-precorrin 6 + NAD+ (R05812, EC 1.3.1.106). Catalysed by precorrin-6A/cobalt-precorrin-6A reductase: cbiJ (CDR20291_3245).
10) Cobalt-dihydro-precorrin 6 => Cobalt-precorrin 7. Cobalt-dihydro-precorrin 6 + S-Adenosyl-L-methionine <=> Cobalt-precorrin 7 + S-Adenosyl-L-homocysteine + CO2 (R07774, EC 2.1.1.196). Catalysed by cobalt-precorrin-6B (C15)-methyltransferase: cbiT (CDR20291_3249).
11) Cobalt-precorrin 7 => Cobalt-precorrin 8. Cobalt-precorrin 7 + S-Adenosyl-L-methionine <=> Cobalt-precorrin 8 + S-Adenosyl-L-homocysteine (R07775, EC 2.1.1.289). Catalysed by cobalt-precorrin-7 (C5)-methyltransferase: cbiE (CDR20291_3250).
12) Cobalt-precorrin 8 <=> Cobyrinate (R05814, EC 5.4.99.60). Catalysed by precorrin-8X/cobalt-precorrin-8 methylmutase: cbiC (CDR20291_3252).
13) Cobyrinate => Cob(II)yrinate a,c diamide. Cobyrinate + 2 L-Glutamine + 2 ATP + 2 H2O <=> Cob(II)yrinate a,c diamide + 2 L-Glutamate + 2 ADP + 2 Orthophosphate (R05815, EC 6.3.5.11). Catalysed by cobyrinic acid a,c-diamide synthase: cbiA (CDR20291_3256).

## Reaction sequence 5 (genes listed for only part of it)
1) Cob(II)yrinate a,c diamide => Adenosyl cobyrinate a,c diamide. Reaction R12184. No gene is listed for this step.
2) Adenosyl cobyrinate a,c diamide => Adenosyl cobyrinate hexaamide. Adenosyl cobyrinate a,c diamide + 4 L-Glutamine + 4 ATP + 4 H2O <=> Adenosyl cobyrinate hexaamide + 4 L-Glutamate + 4 Orthophosphate + 4 ADP (R05225, EC 6.3.5.10). Catalysed by adenosylcobyric acid synthase: cbiP (CDR20291_3257).
3) Adenosyl cobyrinate hexaamide => Adenosyl cobinamide. ATP + Adenosyl cobyrinate hexaamide + (R)-1-Aminopropan-2-ol <=> ADP + Orthophosphate + Adenosyl cobinamide (R07302, EC 6.3.1.10). Catalysed by adenosylcobinamide-phosphate synthase: cbiB (CDR20291_3255).
4) Adenosyl cobinamide => Adenosyl cobinamide phosphate. Adenosyl cobinamide + ATP <=> Adenosyl cobinamide phosphate + ADP (R05221, EC 2.7.1.156). Catalysed by adenosylcobinamide kinase / adenosylcobinamide-phosphate guanylyltransferase: cobU (CDR20291_3260). Alternatively: Adenosyl cobinamide + GTP <=> Adenosyl cobinamide phosphate + GDP (R06558, EC 2.7.1.156). Catalysed by adenosylcobinamide kinase / adenosylcobinamide-phosphate guanylyltransferase: cobU.
Alternative to steps 3-4: Adenosyl cobyrinate hexaamide => Adenosyl cobinamide phosphate. Adenosyl cobyrinate hexaamide + D-1-Aminopropan-2-ol O-phosphate + ATP <=> Adenosyl cobinamide phosphate + ADP + Orthophosphate (R06529, EC 6.3.1.10). Catalysed by adenosylcobinamide-phosphate synthase: cbiB.
5) Adenosyl cobinamide phosphate => Adenosine-GDP-cobinamide. Adenosyl cobinamide phosphate + GTP <=> Adenosine-GDP-cobinamide + Diphosphate (R05222, EC 2.7.7.62). Catalysed by adenosylcobinamide kinase / adenosylcobinamide-phosphate guanylyltransferase: cobU.
6) New starting compound: Dimethylbenzimidazole => N1-(5-Phospho-alpha-D-ribosyl)-5,6-dimethylbenzimidazole. Nicotinate D-ribonucleotide + Dimethylbenzimidazole <=> Nicotinate + N1-(5-Phospho-alpha-D-ribosyl)-5,6-dimethylbenzimidazole + H+ (R04148, EC 2.4.2.21). Catalysed by nicotinate-nucleotide--dimethylbenzimidazole phosphoribosyltransferase: cobT (CDR20291_3261).
7) N1-(5-Phospho-alpha-D-ribosyl)-5,6-dimethylbenzimidazole => alpha-Ribazole. N1-(5-Phospho-alpha-D-ribosyl)-5,6-dimethylbenzimidazole + H2O <=> alpha-Ribazole + Orthophosphate (R04594, EC 3.1.3.73). Catalysed by alpha-ribazole phosphatase: CDR20291_3258.
8) Adenosine-GDP-cobinamide + alpha-Ribazole => Cobamide coenzyme. Cobamide coenzyme + GMP <=> Adenosine-GDP-cobinamide + alpha-Ribazole (R05223, EC 2.7.8.26). Catalysed by adenosylcobinamide-GDP ribazoletransferase: cobS (CDR20291_3259).

## Reaction sequence 6 (genes listed for only part of it)
1) GTP => 2,5-Diamino-6-(5-phospho-D-ribosylamino)pyrimidin-4(3H)-one. GTP + 4 H2O <=> Formate + 2,5-Diamino-6-(5-phospho-D-ribosylamino)pyrimidin-4(3H)-one + 2 Orthophosphate (R00425, EC 3.5.4.25). Catalysed by 3,4-dihydroxy 2-butanone 4-phosphate synthase / GTP cyclohydrolase II: ribA (CDR20291_1596).
2) 2,5-Diamino-6-(5-phospho-D-ribosylamino)pyrimidin-4(3H)-one => 5-Amino-6-(5'-phosphoribosylamino)uracil. 2,5-Diamino-6-(5-phospho-D-ribosylamino)pyrimidin-4(3H)-one + H2O <=> 5-Amino-6-(5'-phosphoribosylamino)uracil + Ammonia (R03459, EC 3.5.4.26). Catalysed by diaminohydroxyphosphoribosylaminopyrimidine deaminase / 5-amino-6-(5-phosphoribosylamino)uracil reductase: ribD (CDR20291_1598).
3) 5-Amino-6-(5'-phosphoribosylamino)uracil => 5-Amino-6-(5'-phospho-D-ribitylamino)uracil. 5-Amino-6-(5'-phospho-D-ribitylamino)uracil + NADP+ <=> 5-Amino-6-(5'-phosphoribosylamino)uracil + NADPH + H+ (R03458, EC 1.1.1.193). Catalysed by diaminohydroxyphosphoribosylaminopyrimidine deaminase / 5-amino-6-(5-phosphoribosylamino)uracil reductase: ribD.
4) 5-Amino-6-(5'-phospho-D-ribitylamino)uracil => 5-Amino-6-(1-D-ribitylamino)uracil. Reaction R07280. No gene is listed for this step.
5) New starting compound: D-Ribulose 5-phosphate => L-3,4-Dihydroxybutan-2-one 4-phosphate. D-Ribulose 5-phosphate <=> L-3,4-Dihydroxybutan-2-one 4-phosphate + Formate (R07281, EC 4.1.99.12). Catalysed by 3,4-dihydroxy 2-butanone 4-phosphate synthase / GTP cyclohydrolase II: ribA.
6) 5-Amino-6-(1-D-ribitylamino)uracil + L-3,4-Dihydroxybutan-2-one 4-phosphate => 6,7-Dimethyl-8-(D-ribityl)lumazine. 5-Amino-6-(1-D-ribitylamino)uracil + L-3,4-Dihydroxybutan-2-one 4-phosphate <=> 6,7-Dimethyl-8-(D-ribityl)lumazine + 2 H2O + Orthophosphate (R04457, EC 2.5.1.78). Catalysed by 6,7-dimethyl-8-ribityllumazine synthase: ribH (CDR20291_1595).
7) 6,7-Dimethyl-8-(D-ribityl)lumazine => Riboflavin. 2 6,7-Dimethyl-8-(D-ribityl)lumazine <=> Riboflavin + 5-Amino-6-(1-D-ribitylamino)uracil (R00066, EC 2.5.1.9). Catalysed by riboflavin synthase: ribB (CDR20291_1597).
8) Riboflavin => FMN. ATP + Riboflavin <=> ADP + FMN (R00549, EC 2.7.1.26). Catalysed by riboflavin kinase / FMN adenylyltransferase: ribC (CDR20291_1155).
9) FMN => FAD. ATP + FMN <=> Diphosphate + FAD (R00161, EC 2.7.7.2). Catalysed by riboflavin kinase / FMN adenylyltransferase: ribC.

## Reaction sequence 7 (genes listed for only part of it)
1) Sulfur-carrier protein => Adenylyl-[sulfur-carrier protein]. Sulfur-carrier protein + ATP <=> Adenylyl-[sulfur-carrier protein] + Diphosphate (R07459, EC 2.7.7.73). Catalysed by sulfur carrier protein ThiS adenylyltransferase: thiF (CDR20291_1602).
2) Adenylyl-[sulfur-carrier protein] => Thiocarboxy-[sulfur-carrier protein]. [Enzyme]-S-sulfanylcysteine + Adenylyl-[sulfur-carrier protein] + Reduced acceptor <=> AMP + Thiocarboxy-[sulfur-carrier protein] + [Enzyme]-cysteine + Acceptor (R07461, EC 2.8.1.4). Catalysed by tRNA uracil 4-sulfurtransferase: thiI (CDR20291_0682).
3) New starting compound: L-Tyrosine => Iminoglycine. L-Tyrosine + S-Adenosyl-L-methionine + Reduced acceptor <=> Iminoglycine + 4-Cresol + 5'-Deoxyadenosine + L-Methionine + Acceptor (R10246, EC 4.1.99.19). Catalysed by 2-iminoacetate synthase: thiH (CDR20291_1604), CDR20291_2062.
4) 1-Deoxy-D-xylulose 5-phosphate + Iminoglycine + Thiocarboxy-[sulfur-carrier protein] => 2-[(2R,5Z)-2-Carboxy-4-methylthiazol-5(2H)-ylidene]ethyl phosphate. 1-Deoxy-D-xylulose 5-phosphate + Iminoglycine + Thiocarboxy-[sulfur-carrier protein] <=> 2-[(2R,5Z)-2-Carboxy-4-methylthiazol-5(2H)-ylidene]ethyl phosphate + Sulfur-carrier protein + 2 H2O (R10247, EC 2.8.1.10). Catalysed by thiazole synthase: thiG (CDR20291_1603).
5) 2-[(2R,5Z)-2-Carboxy-4-methylthiazol-5(2H)-ylidene]ethyl phosphate => 2-(2-Carboxy-4-methylthiazol-5-yl)ethyl phosphate. Reaction R09977. No gene is listed for this step.
6) New starting compound: Aminoimidazole ribotide => 4-Amino-2-methyl-5-(phosphooxymethyl)pyrimidine. Aminoimidazole ribotide + S-Adenosyl-L-methionine <=> 4-Amino-2-methyl-5-(phosphooxymethyl)pyrimidine + 5'-Deoxyadenosine + L-Methionine + Formate + CO (R03472, EC 4.1.99.17). Catalysed by phosphomethylpyrimidine synthase: CDR20291_0046, thiC (CDR20291_1600).
7) 4-Amino-2-methyl-5-(phosphooxymethyl)pyrimidine => 4-Amino-5-hydroxymethyl-2-methylpyrimidine diphosphate. ATP + 4-Amino-2-methyl-5-(phosphooxymethyl)pyrimidine <=> ADP + 4-Amino-5-hydroxymethyl-2-methylpyrimidine diphosphate (R04509, EC 2.7.4.7). Catalysed by hydroxymethylpyrimidine/phosphomethylpyrimidine kinase: thiD (CDR20291_1497).
8) 4-Amino-5-hydroxymethyl-2-methylpyrimidine diphosphate + 2-(2-Carboxy-4-methylthiazol-5-yl)ethyl phosphate => Thiamin monophosphate. 4-Amino-5-hydroxymethyl-2-methylpyrimidine diphosphate + 2-(2-Carboxy-4-methylthiazol-5-yl)ethyl phosphate <=> Thiamin monophosphate + Diphosphate + CO2 (R10712, EC 2.5.1.3). Catalysed by thiamine-phosphate pyrophosphorylase: thiE1 (CDR20291_1499), thiE2 (CDR20291_1605).
9) Thiamin monophosphate => Thiamin diphosphate. Reaction R00617. No gene is listed for this step.

## Reaction sequence 8
1) L-Glutamine => Carbamoyl phosphate. 2 ATP + L-Glutamine + HCO3- + H2O <=> 2 ADP + Orthophosphate + L-Glutamate + Carbamoyl phosphate (R00575, EC 6.3.5.5). Catalysed by carbamoyl-phosphate synthase large subunit: pyrAB1 (CDR20291_3426), pyrAB2 (CDR20291_3428); carbamoyl-phosphate synthase small subunit: pyrAA1 (CDR20291_3427), pyrAA2 (CDR20291_3429).
2) Carbamoyl phosphate => N-Carbamoyl-L-aspartate. Carbamoyl phosphate + L-Aspartate <=> Orthophosphate + N-Carbamoyl-L-aspartate (R01397, EC 2.1.3.2). Catalysed by aspartate carbamoyltransferase catalytic subunit: pyrB (CDR20291_0185).
3) N-Carbamoyl-L-aspartate => (S)-Dihydroorotate. (S)-Dihydroorotate + H2O <=> N-Carbamoyl-L-aspartate (R01993, EC 3.5.2.3). Catalysed by dihydroorotase: pyrC (CDR20291_1375), CDR20291_3502.
4) (S)-Dihydroorotate => Orotate. (S)-Dihydroorotate + Fumarate <=> Orotate + Succinate (R01867, EC 1.3.98.1). Catalysed by dihydroorotate dehydrogenase (fumarate): pyrD (CDR20291_1984). Alternatively: (S)-Dihydroorotate + NAD+ <=> Orotate + H+ + NADH (R01869, EC 1.3.1.14). Catalysed by dihydroorotate dehydrogenase electron transfer subunit: pyrK (CDR20291_0186); dihydroorotate dehydrogenase (NAD+) catalytic subunit: pyrD (CDR20291_0187).
5) Orotate + 5-Phospho-alpha-D-ribose 1-diphosphate => Orotidine 5'-phosphate. Orotidine 5'-phosphate + Diphosphate <=> Orotate + 5-Phospho-alpha-D-ribose 1-diphosphate (R01870, EC 2.4.2.10). Catalysed by orotate phosphoribosyltransferase: pyrE (CDR20291_0188).
6) Orotidine 5'-phosphate => UMP. Orotidine 5'-phosphate <=> UMP + CO2 (R00965, EC 4.1.1.23). Catalysed by orotidine-5'-phosphate decarboxylase: pyrF (CDR20291_3430).

## Reaction sequence 9 (genes listed for only part of it)
1) GTP => 2,5-Diamino-6-(5-phospho-D-ribosylamino)pyrimidin-4(3H)-one. Reaction R00425 (ribA), as in step 1 of reaction sequence 6.
2) 2,5-Diamino-6-(5-phospho-D-ribosylamino)pyrimidin-4(3H)-one => Dihydroneopterin phosphate. Reaction R11072. No gene is listed for this step.
3) Dihydroneopterin phosphate => 7,8-Dihydroneopterin. Reaction R04621. No gene is listed for this step.
4) 7,8-Dihydroneopterin => 6-(Hydroxymethyl)-7,8-dihydropterin. 7,8-Dihydroneopterin <=> Glycolaldehyde + 6-(Hydroxymethyl)-7,8-dihydropterin (R03504, EC 4.1.2.25). Catalysed by 7,8-dihydroneopterin aldolase/epimerase/oxygenase: folB (CDR20291_1300).
5) 6-(Hydroxymethyl)-7,8-dihydropterin => 6-Hydroxymethyl-7,8-dihydropterin diphosphate. ATP + 6-(Hydroxymethyl)-7,8-dihydropterin <=> AMP + 6-Hydroxymethyl-7,8-dihydropterin diphosphate (R03503, EC 2.7.6.3). Catalysed by 2-amino-4-hydroxy-6-hydroxymethyldihydropteridine diphosphokinase: folK (CDR20291_1301).
6) From the product of step 4: 6-(Hydroxymethyl)-7,8-dihydropterin => Dihydropteroate. 6-(Hydroxymethyl)-7,8-dihydropterin + 4-Aminobenzoate <=> Dihydropteroate + H2O (R03066, EC 2.5.1.15). Catalysed by dihydropteroate synthase: folP (CDR20291_1299).
7) From the product of step 5: 6-Hydroxymethyl-7,8-dihydropterin diphosphate => Dihydropteroate. 6-Hydroxymethyl-7,8-dihydropterin diphosphate + 4-Aminobenzoate <=> Diphosphate + Dihydropteroate (R03067, EC 2.5.1.15). Catalysed by dihydropteroate synthase: folP.
8) Dihydropteroate => Dihydrofolate. ATP + Dihydropteroate + L-Glutamate <=> ADP + Orthophosphate + Dihydrofolate (R02237, EC 6.3.2.12, 6.3.2.17). Catalysed by dihydrofolate synthase / folylpolyglutamate synthase: folC (CDR20291_3111).
9) Dihydrofolate <=> Tetrahydrofolate. Tetrahydrofolate + NAD+ <=> Dihydrofolate + NADH + H+ (R00936, EC 1.5.1.3). Catalysed by dihydrofolate reductase: CDR20291_0044. Alternatively: Tetrahydrofolate + NADP+ <=> Dihydrofolate + NADPH + H+ (R00939, EC 1.5.1.3). Catalysed by dihydrofolate reductase: CDR20291_0044.

## Reaction sequence 10 (genes listed for only part of it)
1) L-Glutamate => L-Glutamyl-tRNA(Glu). tRNA(Glu) + L-Glutamate + ATP <=> L-Glutamyl-tRNA(Glu) + Diphosphate + AMP (R05578, EC 6.1.1.24). Catalysed by nondiscriminating glutamyl-tRNA synthetase: gltX (CDR20291_0040).
2) L-Glutamyl-tRNA(Glu) => (S)-4-Amino-5-oxopentanoate. Reaction R04109. No gene is listed for this step.
3) (S)-4-Amino-5-oxopentanoate => 5-Aminolevulinate. Reaction R02272. No gene is listed for this step.
4) 5-Aminolevulinate => Porphobilinogen. 2 5-Aminolevulinate <=> Porphobilinogen + 2 H2O (R00036, EC 4.2.1.24). Catalysed by porphobilinogen synthase: hemB (CDR20291_3241).
5) Porphobilinogen => Hydroxymethylbilane. 4 Porphobilinogen + H2O <=> Hydroxymethylbilane + 4 Ammonia (R00084, EC 2.5.1.61). Catalysed by hydroxymethylbilane synthase: hemC (CDR20291_3243).
6) Hydroxymethylbilane => Uroporphyrinogen III. Hydroxymethylbilane <=> Uroporphyrinogen III + H2O (R03165, EC 4.2.1.75). Catalysed by uroporphyrinogen III methyltransferase / synthase: hemD.
7) Uroporphyrinogen III => Coproporphyrinogen III. Uroporphyrinogen III <=> Coproporphyrinogen III + 4 CO2 (R03197, EC 4.1.1.37). Catalysed by uroporphyrinogen decarboxylase: CDR20291_1630.
8) Coproporphyrinogen III => Protoporphyrinogen IX. Reaction R03220 or R06895. No gene is listed for this step.
9) Protoporphyrinogen IX => Protoporphyrin. Protoporphyrinogen IX + 3 Quinone <=> Protoporphyrin + 3 Hydroquinone (R09489, EC 1.3.5.3). Catalysed by menaquinone-dependent protoporphyrinogen oxidase: CDR20291_1577.
10) Protoporphyrin => Heme. Reaction R00310. No gene is listed for this step.

## Reaction sequence 11 (genes listed for only part of it)
1) Malonyl-[acyl-carrier protein] => Malonyl-[acp] methyl ester. Reaction R09543. No gene is listed for this step.
2) Malonyl-[acp] methyl ester => 3-Ketoglutaryl-[acp] methyl ester. Malonyl-[acp] methyl ester + Malonyl-[acyl-carrier protein] <=> 3-Ketoglutaryl-[acp] methyl ester + CO2 + Acyl-carrier protein (R10115, EC 2.3.1.179). Catalysed by 3-oxoacyl-[acyl-carrier-protein] synthase II: fabF (CDR20291_1022).
3) 3-Ketoglutaryl-[acp] methyl ester => 3-Hydroxyglutaryl-[acp] methyl ester. 3-Ketoglutaryl-[acp] methyl ester + NADPH + H+ <=> 3-Hydroxyglutaryl-[acp] methyl ester + NADP+ (R10116, EC 1.1.1.100). Catalysed by 3-oxoacyl-[acyl-carrier protein] reductase: fabG (CDR20291_1020), CDR20291_2463.
4) 3-Hydroxyglutaryl-[acp] methyl ester => Enoylglutaryl-[acp] methyl ester. 3-Hydroxyglutaryl-[acp] methyl ester <=> Enoylglutaryl-[acp] methyl ester + H2O (R10117, EC 4.2.1.59). Catalysed by 3-hydroxyacyl-[acyl-carrier-protein] dehydratase: fabZ (CDR20291_0127).
5) Enoylglutaryl-[acp] methyl ester => Glutaryl-[acp] methyl ester. Reaction R10118. No gene is listed for this step.
6) Glutaryl-[acp] methyl ester => 3-Ketopimeloyl-[acp] methyl ester. Glutaryl-[acp] methyl ester + Malonyl-[acyl-carrier protein] <=> 3-Ketopimeloyl-[acp] methyl ester + CO2 + Acyl-carrier protein (R10119, EC 2.3.1.179). Catalysed by 3-oxoacyl-[acyl-carrier-protein] synthase II: fabF.
7) 3-Ketopimeloyl-[acp] methyl ester => 3-Hydroxypimeloyl-[acp] methyl ester. 3-Ketopimeloyl-[acp] methyl ester + NADPH + H+ <=> 3-Hydroxypimeloyl-[acp] methyl ester + NADP+ (R10120, EC 1.1.1.100). Catalysed by 3-oxoacyl-[acyl-carrier protein] reductase: fabG, CDR20291_2463.
8) 3-Hydroxypimeloyl-[acp] methyl ester => Enoylpimeloyl-[acp] methyl ester. 3-Hydroxypimeloyl-[acp] methyl ester <=> Enoylpimeloyl-[acp] methyl ester + H2O (R10121, EC 4.2.1.59). Catalysed by 3-hydroxyacyl-[acyl-carrier-protein] dehydratase: fabZ.
9) Enoylpimeloyl-[acp] methyl ester => Pimeloyl-[acyl-carrier protein] methyl ester. Reaction R10122. No gene is listed for this step.
10) Pimeloyl-[acyl-carrier protein] methyl ester => Pimeloyl-[acyl-carrier protein]. Reaction R09725. No gene is listed for this step.

## Reaction sequence 12 (genes listed for only part of it)
1) Uroporphyrinogen III => Precorrin 2. Reaction R03194 (hemD), as in step 1 of reaction sequence 4.
2) Precorrin 2 => Precorrin 3A. Reaction R03948. No gene is listed for this step.
3) Precorrin 3A => Precorrin 3B. Reaction R05217. No gene is listed for this step.
4) Precorrin 3B => Precorrin 4. S-Adenosyl-L-methionine + Precorrin 3B <=> S-Adenosyl-L-homocysteine + Precorrin 4 (R05180, EC 2.1.1.131). Catalysed by precorrin-3B C17-methyltransferase / cobalt-factor III methyltransferase: cbiH.
5) Precorrin 4 => Precorrin 5. S-Adenosyl-L-methionine + Precorrin 4 <=> S-Adenosyl-L-homocysteine + Precorrin 5 (R05181, EC 2.1.1.133). Catalysed by precorrin-4/cobalt-precorrin-4 C11-methyltransferase: cbiF.
6) Precorrin 5 => Precorrin 6X. Reaction R05219. No gene is listed for this step.
7) Precorrin 6X => Precorrin 6Y. Precorrin 6Y + NADP+ <=> Precorrin 6X + NADPH + H+ (R05150, EC 1.3.1.54). Catalysed by precorrin-6A/cobalt-precorrin-6A reductase: cbiJ.
8) Precorrin 6Y => Precorrin 8X. Reaction R05149. No gene is listed for this step.
9) Precorrin 8X <=> Hydrogenobyrinate (R05177, EC 5.4.99.61). Catalysed by precorrin-8X/cobalt-precorrin-8 methylmutase: cbiC.
10) Hydrogenobyrinate => Hydrogenobyrinate a,c diamide. Hydrogenobyrinate + 2 L-Glutamine + 2 ATP + 2 H2O <=> Hydrogenobyrinate a,c diamide + 2 Orthophosphate + 2 L-Glutamate + 2 ADP (R05224, EC 6.3.5.9). Catalysed by cobyrinic acid a,c-diamide synthase: cbiA.
11) Hydrogenobyrinate a,c diamide => Cob(II)yrinate a,c diamide. Reaction R05227. No gene is listed for this step.

## Reaction sequence 13 (genes listed for only part of it)
1) GTP => (8S)-3',8-Cyclo-7,8-dihydroguanosine 5'-triphosphate. GTP + S-Adenosyl-L-methionine + Reduced acceptor <=> (8S)-3',8-Cyclo-7,8-dihydroguanosine 5'-triphosphate + 5'-Deoxyadenosine + L-Methionine + Acceptor (R09394, EC 4.1.99.22). Catalysed by GTP 3',8-cyclase: moaA (CDR20291_1612).
2) (8S)-3',8-Cyclo-7,8-dihydroguanosine 5'-triphosphate => Precursor Z. (8S)-3',8-Cyclo-7,8-dihydroguanosine 5'-triphosphate + H2O <=> Precursor Z + Diphosphate (R11372, EC 4.6.1.17). Catalysed by cyclic pyranopterin monophosphate synthase: moaC (CDR20291_1613).
3) Precursor Z => Molybdopterin. Reaction R09395. No gene is listed for this step.
4) Molybdopterin => Adenylated molybdopterin. ATP + Molybdopterin <=> Diphosphate + Adenylated molybdopterin (R09726, EC 2.7.7.75). Catalysed by molybdopterin adenylyltransferase: moaB (CDR20291_1611).
5) Adenylated molybdopterin => Molybdoenzyme molybdenum cofactor. Adenylated molybdopterin + Molybdate <=> Molybdoenzyme molybdenum cofactor + AMP + H2O (R09735, EC 2.10.1.1). Catalysed by molybdopterin molybdotransferase: moeA (CDR20291_0940).

## Reaction sequence 14 (genes listed for only part of it)
1) 3-Methyl-2-oxobutanoic acid => 2-Dehydropantoate. 5,10-Methylenetetrahydrofolate + 3-Methyl-2-oxobutanoic acid + H2O <=> Tetrahydrofolate + 2-Dehydropantoate (R01226, EC 2.1.2.11). Catalysed by 3-methyl-2-oxobutanoate hydroxymethyltransferase: panB (CDR20291_1362).
2) 2-Dehydropantoate => (R)-Pantoate. (R)-Pantoate + NADP+ <=> 2-Dehydropantoate + NADPH + H+ (R02472, EC 1.1.1.169). Catalysed by 2-dehydropantoate 2-reductase: CDR20291_0189.
3) New starting compound: Spermine => 3-Aminopropanal. Reaction R09076. No gene is listed for this step.
4) 3-Aminopropanal => beta-Alanine. 3-Aminopropanal + NAD+ + H2O <=> beta-Alanine + NADH + H+ (R00904, EC 1.2.1.3). Catalysed by aldehyde dehydrogenase (NAD+): aldH (CDR20291_2113).
5) (R)-Pantoate + beta-Alanine => Pantothenate. ATP + (R)-Pantoate + beta-Alanine <=> AMP + Diphosphate + Pantothenate (R02473, EC 6.3.2.1). Catalysed by pantoate--beta-alanine ligase: panC (CDR20291_1361).

## Reaction sequence 15 (genes listed for only part of it)
1) IMP => N6-(1,2-Dicarboxyethyl)-AMP. GTP + IMP + L-Aspartate <=> GDP + Orthophosphate + N6-(1,2-Dicarboxyethyl)-AMP (R01135, EC 6.3.4.4). Catalysed by adenylosuccinate synthase: purA (CDR20291_3514).
2) N6-(1,2-Dicarboxyethyl)-AMP => AMP. N6-(1,2-Dicarboxyethyl)-AMP <=> Fumarate + AMP (R01083, EC 4.3.2.2). Catalysed by adenylosuccinate lyase: CDR20291_1175.
3) AMP => ADP. ATP + AMP <=> 2 ADP (R00127, EC 2.7.4.3). Catalysed by adenylate kinase: adk (CDR20291_0088).
4) ADP => ATP. Reaction R00331. No gene is listed for this step.

## Further reactions
D-Fructose 6-phosphate => D-Mannose 6-phosphate. D-Mannose 6-phosphate <=> D-Fructose 6-phosphate (R00772, EC 5.3.1.8). Catalysed by mannose-6-phosphate isomerase: pmi (CDR20291_2384).
D-Glucose 1-phosphate => UDP-glucose. UTP + D-Glucose 1-phosphate <=> Diphosphate + UDP-glucose (R00289, EC 2.7.7.9). Catalysed by UTP--glucose-1-phosphate uridylyltransferase: gtaB (CDR20291_2603), gtaB (CDR20291_3325).
UDP-glucose => UDP-glucuronate. UDP-glucose + H2O + 2 NAD+ <=> UDP-glucuronate + 2 NADH + 2 H+ (R00286, EC 1.1.1.22). Catalysed by UDPglucose 6-dehydrogenase: rkpK (CDR20291_2659).
Thiamine => Thiamin diphosphate. ATP + Thiamine <=> AMP + Thiamin diphosphate (R00619, EC 2.7.6.2). Catalysed by thiamine pyrophosphokinase: CDR20291_2460.
Dethiobiotin => Biotin. Dethiobiotin + Sulfur donor + 2 S-Adenosyl-L-methionine + 2 e- + 2 H+ <=> Biotin + 2 L-Methionine + 2 5'-Deoxyadenosine (R01078, EC 2.8.1.6). Catalysed by biotin synthase: CDR20291_0300, CDR20291_2061.
UMP <=> UDP. ATP + UMP <=> ADP + UDP (R00158, EC 2.7.4.22). Catalysed by uridylate kinase: pyrH (CDR20291_2045).
Octanoyl-[acp] => [Glycine cleavage system H]-N6-octanoyl-L-lysine. Octanoyl-[acp] + Glycine cleavage system H <=> [Glycine cleavage system H]-N6-octanoyl-L-lysine + Acyl-carrier protein (R12428, EC 2.3.1.181). Catalysed by lipoyl(octanoyl) transferase: CDR20291_0660.
Chorismate => 4-Amino-4-deoxychorismate. Chorismate + L-Glutamine <=> 4-Amino-4-deoxychorismate + L-Glutamate (R01716, EC 2.6.1.85). Catalysed by para-aminobenzoate synthetase component II: pabA (CDR20291_1294); para-aminobenzoate synthetase component I: pabB (CDR20291_1295).
4-Amino-4-deoxychorismate => 4-Aminobenzoate. 4-Amino-4-deoxychorismate <=> 4-Aminobenzoate + Pyruvate (R05553, EC 4.1.3.38). Catalysed by 4-amino-4-deoxychorismate lyase: pabC (CDR20291_1296).
Phylloquinone => Phylloquinol. Phylloquinone + NADH + H+ <=> Phylloquinol + NAD+ (R03816, EC 1.6.5.2). Catalysed by NAD(P)H dehydrogenase (quinone): floX (CDR20291_0741), wrbA (CDR20291_1307).
GTP => 7,8-Dihydroneopterin 3'-triphosphate. GTP + H2O <=> 7,8-Dihydroneopterin 3'-triphosphate + Formate (R00424, EC 3.5.4.16). Catalysed by GTP cyclohydrolase IA: folE (CDR20291_1298).
4-Methyl-5-(2-phosphooxyethyl)thiazole + 4-Amino-5-hydroxymethyl-2-methylpyrimidine diphosphate => Thiamin monophosphate. 4-Amino-5-hydroxymethyl-2-methylpyrimidine diphosphate + 4-Methyl-5-(2-phosphooxyethyl)thiazole <=> Diphosphate + Thiamin monophosphate (R03223, EC 2.5.1.3). Catalysed by thiamine-phosphate pyrophosphorylase: thiE1, thiE2.
Menaquinone => Menaquinol. Menaquinone + H+ + NADH <=> Menaquinol + NAD+ (R02964, EC 1.6.5.2). Catalysed by NAD(P)H dehydrogenase (quinone): floX, wrbA.
NAD+ => NADP+. ATP + NAD+ <=> ADP + NADP+ (R00104, EC 2.7.1.23). Catalysed by NAD+ kinase: CDR20291_0905.
6-Hydroxymethyl-7,8-dihydropterin diphosphate => N-[(7,8-Dihydropterin-6-yl)methyl]-4-(beta-D-ribofuranosyl)aniline 5'-phosphate. 6-Hydroxymethyl-7,8-dihydropterin diphosphate + 4-(beta-D-Ribofuranosyl)aniline 5'-phosphate <=> N-[(7,8-Dihydropterin-6-yl)methyl]-4-(beta-D-ribofuranosyl)aniline 5'-phosphate + Diphosphate (R10339, EC 2.5.1.105). Catalysed by 7,8-dihydropterin-6-yl-methyl-4-(beta-D-ribofuranosyl)aminobenzene 5'-phosphate synthase: CDR20291_0759.
Dihydrofolate <=> Folate. Dihydrofolate + NAD+ <=> Folate + NADH + H+ (R02235, EC 1.5.1.3). Catalysed by dihydrofolate reductase: CDR20291_0044.
Folate => Tetrahydrofolate. Tetrahydrofolate + 2 NAD+ <=> Folate + 2 NADH + 2 H+ (R00937, EC 1.5.1.3). Catalysed by dihydrofolate reductase: CDR20291_0044.
Tetrahydrofolate <=> THF-L-glutamate. ATP + Tetrahydrofolate + L-Glutamate <=> ADP + Orthophosphate + THF-L-glutamate (R00942, EC 6.3.2.17). Catalysed by dihydrofolate synthase / folylpolyglutamate synthase: folC.
Folate => Tetrahydrofolate. Tetrahydrofolate + 2 NADP+ <=> Folate + 2 NADPH + 2 H+ (R00940, EC 1.5.1.3). Catalysed by dihydrofolate reductase: CDR20291_0044.
Dihydrofolate <=> Folate. Dihydrofolate + NADP+ <=> Folate + NADPH + H+ (R02236, EC 1.5.1.3). Catalysed by dihydrofolate reductase: CDR20291_0044.
4-Amino-5-hydroxymethyl-2-methylpyrimidine => 4-Amino-2-methyl-5-(phosphooxymethyl)pyrimidine. ATP + 4-Amino-5-hydroxymethyl-2-methylpyrimidine <=> ADP + 4-Amino-2-methyl-5-(phosphooxymethyl)pyrimidine (R03471, EC 2.7.1.49). Catalysed by hydroxymethylpyrimidine/phosphomethylpyrimidine kinase: thiD.
5-(2-Hydroxyethyl)-4-methylthiazole => 4-Methyl-5-(2-phosphooxyethyl)thiazole. ATP + 5-(2-Hydroxyethyl)-4-methylthiazole <=> ADP + 4-Methyl-5-(2-phosphooxyethyl)thiazole (R04448, EC 2.7.1.50). Catalysed by hydroxyethylthiazole kinase: thiK (CDR20291_1498).
Enzyme N6-(dihydrolipoyl)lysine <=> Enzyme N6-(lipoyl)lysine. Enzyme N6-(dihydrolipoyl)lysine + NAD+ <=> Enzyme N6-(lipoyl)lysine + NADH + H+ (R07618, EC 1.8.1.4). Catalysed by dihydrolipoyl dehydrogenase: acoL (CDR20291_0028), CDR20291_0650.
Pyridoxal <=> Pyridoxal phosphate. ATP + Pyridoxal <=> ADP + Pyridoxal phosphate (R00174, EC 2.7.1.35). Catalysed by pyridoxine kinase: CDR20291_1195.
L-Methionine => S-Adenosyl-L-methionine. Orthophosphate + Diphosphate + S-Adenosyl-L-methionine <=> ATP + L-Methionine + H2O (R00177, EC 2.5.1.6). Catalysed by S-adenosylmethionine synthetase: metE (CDR20291_0129).
Nicotinate => Nicotinate D-ribonucleotide. Nicotinate D-ribonucleotide + Diphosphate + ADP + Orthophosphate <=> Nicotinate + 5-Phospho-alpha-D-ribose 1-diphosphate + ATP + H2O + H+ (R01724, EC 6.3.4.21). Catalysed by nicotinate phosphoribosyltransferase: CDR20291_3378.
Cob(I)alamin => Cobamide coenzyme. ATP + Cob(I)alamin <=> Triphosphate + Cobamide coenzyme (R01492, EC 2.5.1.154). Catalysed by ethanolamine utilization cobalamin adenosyltransferase: eutT (CDR20291_1840).
Pyridoxine <=> Pyridoxine phosphate. ATP + Pyridoxine <=> ADP + Pyridoxine phosphate (R01909, EC 2.7.1.35). Catalysed by pyridoxine kinase: CDR20291_1195.
L-Cysteine => [Enzyme]-S-sulfanylcysteine. [Enzyme]-cysteine + L-Cysteine <=> [Enzyme]-S-sulfanylcysteine + L-Alanine (R07460, EC 2.8.1.7). Catalysed by cysteine desulfurase: iscS1 (CDR20291_0681), iscS2 (CDR20291_1119).
Octanoic acid => [Lipoyl-carrier protein E2]-N6-octanoyl-L-lysine. ATP + Octanoic acid + Lipoyl-carrier protein E2 <=> [Lipoyl-carrier protein E2]-N6-octanoyl-L-lysine + AMP + Diphosphate (R12429, EC 6.3.1.20). Catalysed by lipoate---protein ligase: CDR20291_0035, lplA (CDR20291_1552).
7,8-Dihydrobiopterin => Tetrahydrobiopterin. Tetrahydrobiopterin + NADP+ <=> 7,8-Dihydrobiopterin + NADPH + H+ (R11765, EC 1.5.1.3). Catalysed by dihydrofolate reductase: CDR20291_0044.
THF-polyglutamate <=> THF-polyglutamate. ATP + THF-polyglutamate(n) + L-Glutamate <=> ADP + Orthophosphate + THF-polyglutamate(n+1) (R04241, EC 6.3.2.17). Catalysed by dihydrofolate synthase / folylpolyglutamate synthase: folC.

Name of this pathway: Biosynthesis of cofactors - Clostridioides difficile R20291
KEGG pathway cdl01240
Class: Pathway map

## Modules complete in this genome
C1-unit interconversion, prokaryotes (M00140)
NAD biosynthesis, aspartate => quinolinate => NAD (M00115)
Coenzyme A biosynthesis, pantothenate => CoA (M00120)
